AGORA2 Campylobacter coli H9: Atrazine degradation
Organism: Campylobacter coli H9
4 reactions and 3 genes.

reaction | equation | compartment | EC | gene rule | PMID
BUAMDH: biuret amidohydrolase | Biuret + H2O <-> Allophanate + Ammonium | cytosol | - | CCO94_RS02490 or def | -
BURTADH: Biuret amidohydrolase | Biuret + H2O + H+ <-> CO2 + Ammonium + Urea | cytosol | - | CCO94_RS02490 or def | -
EAHTZNEAH: 4-(Ethylamino)-2-hydroxy-6-(isopropylamino)-1,3,5-triazine ethylaminohydrolase | H2O + H+ + Hydroxyatrazine <-> Ethylamine + N-Isopropylammelide | cytosol | - | FOC43_RS01295 | -
ETHAHISATEAH: 4-(Ethylamino)-2-hydroxy-6-(isopropylamino)-1,3,5-triazine ethylaminohydrolase | 2-Chloro-4-hydroxy-6-amino-1,3,5-triazine + H2O <-> Hydrochloric Acid + Ammelide | cytosol | - | FOC43_RS01295 | -